Cardiolipin Biosynthesis CL(a-13:0/a-21:0/i-21:0/a-13:0)[rac] (SMP0423687)

Organism: Mus musculus
Category: Metabolite Pathway / Metabolic

Summary
Cardiolipin (CL) is an important component of the inner mitochondrial membrane where it constitutes about 20% of the total lipid composition. It is essential for the optimal function of numerous enzymes that are involved in mitochondrial energy metabolism (Wikipedia). Cardiolipin biosynthesis occurs mainly in the mitochondria, but there also exists an alternative synthesis route for CDP-diacylglycerol that takes place in the endoplasmic reticulum. This second route may supplement this pathway. All membrane-localized enzymes are coloured dark green in the image. First, dihydroxyacetone phosphate (or glycerone phosphate) from glycolysis is used by the cytosolic enzyme glycerol-3-phosphate dehydrogenase [NAD(+)] to synthesize sn-glycerol 3-phosphate. Second, the mitochondrial outer membrane enzyme glycerol-3-phosphate acyltransferase esterifies an acyl-group to the sn-1 position of sn-glycerol 3-phosphate to form 1-acyl-sn-glycerol 3-phosphate (lysophosphatidic acid or LPA). Third, the enzyme 1-acyl-sn-glycerol-3-phosphate acyltransferase converts LPA into phosphatidic acid (PA or 1,2-diacyl-sn-glycerol 3-phosphate) by esterifying an acyl-group to the sn-2 position of the glycerol backbone. PA is then transferred to the inner mitochondrial membrane to continue cardiolipin synthesis. Fourth, magnesium-dependent phosphatidate cytidylyltransferase catalyzes the conversion of PA into CDP-diacylglycerol. Fifth, CDP-diacylglycerol--glycerol-3-phosphate 3-phosphatidyltransferase synthesizes phosphatidylglycerophosphate (PGP). Sixth, phosphatidylglycerophosphatase and protein-tyrosine phosphatase dephosphorylates PGP to form phosphatidylglycerol (PG). Last, cardiolipin synthase catalyzes the synthesis of cardiolipin by transferring a phosphatidyl group from a second CDP-diacylglycerol to PG. It requires a divalent metal cation cofactor.

References
PMID 3027100, PMID 3755721, PMID 3015943, PMID 1721057, PMID 16682971, PMID 16141072